Propanoate metabolism in Porphyromonadaceae nov ERR2221374
Subsystem of AGORA2 Porphyromonadaceae nov ERR2221374, a genome-scale metabolic model of Porphyromonadaceae nov ERR2221374, version 2.01. It holds 6 reactions and 11 genes.
Reactions are grouped by the subsystem they have in other AGORA2 strains.

- Acetoacetate + ATP + CoA -> Acetoacetyl-CoA + AMP + Diphosphate in the cytoplasm. Acetoacetyl Coenzyme A:Acetate Coa-Transferase (EC 6.2.1.16), encoded by (ERR2221374.contigs.RAST.CDS.1828 or ERR2221374.contigs.RAST.CDS.624 or ERR2221374.contigs.RAST.CDS.709 or ERR2221374.contigs.RAST.CDS.708 or ERR2221374.contigs.RAST.CDS.3655) and unknown gene.
- Succinyl-CoA <-> (R)-methylmalonyl-CoA(5-) in the cytoplasm. Methylmalonyl-CoA mutase (EC 5.4.99.2), encoded by ERR2221374.contigs.RAST.CDS.924 or ERR2221374.contigs.RAST.CDS.925.
- (R)-methylmalonyl-CoA(5-) <-> (S)-methylmalonyl-CoA(5-) in the cytoplasm. methylmalonyl-CoA epimerase (EC 5.1.99.1), encoded by ERR2221374.contigs.RAST.CDS.2073.
- 2-Oxobutanoate + CoA -> Formate + Propanoyl-CoA in the cytoplasm. 2-Oxobutanoate formate lyase (EC 2.3.1.54), encoded by ERR2221374.contigs.RAST.CDS.1768.
- phosphate + Propanoyl-CoA -> CoA + Propanoyl phosphate in the cytoplasm. Phosphate acetyltransferase (EC 2.3.1.8), encoded by ERR2221374.contigs.RAST.CDS.2921.
- ADP + Propanoyl phosphate <-> ATP + Propionate in the cytoplasm. Propionate kinase (EC 2.7.2.1), encoded by ERR2221374.contigs.RAST.CDS.2920.